L-tryptophan biosynthesis in an organism or community that the file does not name
Subsystem of GCA_001314995.1 (dienerlab/2026_strain_course), a genome-scale metabolic model of an organism or community that the file does not name. It holds 6 reactions and 7 genes.

1. chorismate pyruvate-lyase (amino-accepting; anthranilate-forming), EC 4.1.3.27
   NH3 + Chorismate → Pyruvate + H+ + H2O + Anthranilate  (cytosol)
   Genes: CP012938_1_1197

2. N-(5-Phospho-D-ribosyl)anthranilate:pyrophosphate phosphoribosyl-transferase, EC 2.4.2.18
   PRPP + Anthranilate → H+ + PPi + N-5-phosphoribosyl-anthranilate  (cytosol)
   Genes: CP012938_1_1199

3. N-(5-Phospho-beta-D-ribosyl)anthranilate ketol-isomerase, EC 5.3.1.24
   N-5-phosphoribosyl-anthranilate ⇌ 1-(2-carboxyphenylamino)-1-deoxyribulose 5-phosphate  (cytosol)
   Genes: CP012938_1_1201

4. 1-(2-Carboxyphenylamino)-1-deoxy-D-ribulose-5-phosphate carboxy-lyase(cyclizing), EC 4.1.1.48
   H+ + 1-(2-carboxyphenylamino)-1-deoxyribulose 5-phosphate → CO2 + H2O + Indoleglycerol phosphate  (cytosol)
   Genes: CP012938_1_1200

5. L-serine hydro-lyase [adding 1-C-(indol-3-yl)glycerol 3-phosphate; L-tryptophan and glyceraldehyde-3-phosphate-forming], EC 4.2.1.20
   L-Serine + Indoleglycerol phosphate → H2O + L-Tryptophan + Glyceraldehyde3-phosphate  (cytosol)
   Genes: (CP012938_1_1196 or CP012938_1_4790) and CP012938_1_1202

6. Chorismate pyruvate-lyase (amino-accepting), EC 4.1.3.27
   L-Glutamine + Chorismate → Pyruvate + H+ + L-Glutamate + Anthranilate  (cytosol)
   Genes: CP012938_1_1197